Lysine biosynthesis in Lactobacillus kalixensis DSM 16043
Subsystem of Lactobacillus kalixensis DSM 16043 (Tjmoutinho/Lactobacillus), a genome-scale metabolic model of Lactobacillus kalixensis DSM 16043. It holds 7 reactions and 4 genes.
The model file names no subsystems; reactions are grouped by the subsystem or pathway that their identifiers have in BiGG, VMH, KEGG or MetaCyc, so a group may be only a fragment of its pathway.

reaction | equation | compartment | EC | gene rule | PMID
N6-Acetyl-LL-2,6-diaminoheptanedioate amidohydrolase | H2O + N-acetyl-LL-2,6-diaminopimelate <=> Acetate + LL-2,6-Diaminopimelate | cytosol | 3.5.1.47 | 1423763_._3_._peg_._930 | -
LL-2,6-Diaminoheptanedioate 2-epimerase | LL-2,6-Diaminopimelate <=> meso-2,6-Diaminopimelate | cytosol | 5.1.1.7 | 1423763_._3_._peg_._934 | -
meso-2,6-diaminoheptanedioate carboxy-lyase (L-lysine-forming) | H+ + meso-2,6-Diaminopimelate => CO2 + L-Lysine | cytosol | 4.1.1.20 | 1423763_._3_._peg_._932 | -
UDP-N-acetylmuramoyl-L-alanyl-D-glutamate:(L)-meso-2,6-diaminoheptanedioate gamma-ligase (ADP-forming) | ATP + meso-2,6-Diaminopimelate + UDP-N-acetylmuramoyl-L-alanyl-D-glutamate => ADP + Phosphate + H+ + UDP-N-acetylmuramoyl-L-alanyl-D-gamma-glutamyl-meso-2-6-diaminopimelate | cytosol | 6.3.2.13 | - | -
UDP-N-acetylmuramoyl-L-alanyl-D-glutamyl-meso-2,6-diaminoheptanedioate:D-alanyl-D-alanine ligase(ADP-forming) | ATP + Ala-Ala + UDP-N-acetylmuramoyl-L-alanyl-D-gamma-glutamyl-meso-2-6-diaminopimelate => ADP + Phosphate + H+ + UDP-N-acetylmuramoyl-L-alanyl-D-glutamyl-6-carboxy-L-lysyl-D-alanyl- D-alanine | cytosol | 6.3.2.10, 6.3.2.15 | - | -
rxn03012 | L-2-Amino-6-oxopimelate => H2O + H+ + tetrahydrodipicolinate | cytosol | 3.5.99.- | - | -
Acetyl-CoA:L-2,3,4,5-tetrahydrodipicolinate N2-acetyltransferase | H2O + Acetyl-CoA + tetrahydrodipicolinate <=> CoA + L-2-Acetamido-6-oxopimelate | cytosol | 2.3.1.89 | 1423763_._3_._peg_._931 | -

Genes: 1423763_._3_._peg_._931, 1423763_._3_._peg_._934, 1423763_._3_._peg_._930, 1423763_._3_._peg_._932